EMBL GEMs bacterium LF 3: Transport, Outer Membrane
Organism: bacterium LF 3
4 reactions and 1 gene.
The model file names no subsystems; reactions are grouped by the subsystem or pathway that their identifiers have in BiGG, VMH, KEGG or MetaCyc, so a group may be only a fragment of its pathway.

1. 1,4-alpha-D-glucan transport via diffusion (extracellular to periplasm) irreversible, EC 2.4.1.161
   1,4-alpha-D-glucan [extracellular space] => 1,4-alpha-D-glucan [periplasm]

2. Fe-enterobactin transport via ton system (extracellular)
   Fe-enterobactin [extracellular space] + H+ [periplasm] => H+ [cytosol] + Fe-enterobactin [periplasm]

3. 4-hydroxyphenylacetate transport via diffusion (extracellular to periplasm)
   4-Hydroxyphenylacetate [extracellular space] <=> 4-Hydroxyphenylacetate [periplasm]
   Genes: WP_032090545.1

4. Salmochelin S4 Fe III transport via ton system extracellular
   H+ [periplasm] + Salmochelin-S4-Fe-III [extracellular space] => H+ [cytosol] + Salmochelin-S4-Fe-III [periplasm]